Anaplerotic Reactions in Cloacibacterium normanense DSM 15886
Subsystem of EMBL GEMs Cloacibacterium normanense DSM 15886, a genome-scale metabolic model of Cloacibacterium normanense DSM 15886. It holds 7 reactions and 8 genes.
The model file names no subsystems; reactions are grouped by the subsystem or pathway that their identifiers have in BiGG, VMH, KEGG or MetaCyc, so a group may be only a fragment of its pathway.

1. Isocitrate lyase, EC 4.1.3.1
   Isocitrate -> Glyoxylate + Succinate  (cytosol)
   Genes: aceA [WP_069798551_1]

2. Malate synthase, EC 2.3.3.9
   Acetyl-CoA + Glyoxylate + H2O -> Coenzyme A + H+ + L-Malate  (cytosol)
   Genes: aceB [WP_069798546_1]

3. Malic enzyme (NADP), EC 1.1.1.40
   L-Malate + Nicotinamide adenine dinucleotide phosphate -> CO2 + Nicotinamide adenine dinucleotide phosphate - reduced + Pyruvate  (cytosol)
   Genes: EB819_RS00510 [WP_069797944_1]

4. Inorganic diphosphatase, EC 3.6.1.1
   H2O + Diphosphate -> H+ + 2 Phosphate  (cytosol)
   Genes: mazG [WP_069797203_1] or EB819_RS01395 [WP_069797208_1] or surE [WP_069799902_1]

5. Inorganic triphosphatase, EC 3.6.1.25
   H2O + Inorganic triphosphate -> H+ + Phosphate + Diphosphate  (cytosol)
   Genes: EB819_RS01395 [WP_069797208_1] or surE [WP_069799902_1]

6. Phosphoenolpyruvate carboxylase, EC 4.1.1.31
   CO2 + H2O + Phosphoenolpyruvate -> H+ + Oxaloacetate + Phosphate  (cytosol)
   Genes: EB819_RS09255 [WP_069800728_1]

7. Phosphoenolpyruvate carboxykinase, EC 4.1.1.49
   ATP + Oxaloacetate -> ADP + CO2 + Phosphoenolpyruvate  (cytosol)
   Genes: pckA [WP_069800185_1]